Nitrogen metabolism in Legionella pneumophila subsp. pneumophila str. Thunder Bay
Subsystem of 1199191.3 (emmamglass/PATHGENN), a genome-scale metabolic model of Legionella pneumophila subsp. pneumophila str. Thunder Bay. It holds 6 reactions and 10 genes.
The model file names no subsystems; reactions are grouped by the subsystem or pathway that their identifiers have in BiGG, VMH, KEGG or MetaCyc, so a group may be only a fragment of its pathway.
Gene identifiers with a prefix, such as prag:EKN56_20175, appear to be sequence matches in KEGG and can belong to other species.

1. ammonia:ferricytochrome-c oxidoreductase (rxn03978_c), EC 1.7.2.2
   6 Cytochrome c3+ + 2 H2O + NH3 ⇌ Nitrite + 6 Cytochrome c2+ + 7 H+  (cytosol)
   Genes: prag:EKN56_20175

2. ethylnitronate:oxygen 2-oxidoreductase (nitrite-forming) (rxn14250_c), EC 1.13.12.16
   Ethylnitronate + O2 + H+ + FMNH2 ⇌ H2O + FMN + Acetaldehyde + Nitrite  (cytosol)
   Genes: bao:BAMF_2926 or lph:LPV_1285

3. ammonium-hydroxide:NADP+ oxidoreductase (rxn14028_c), EC 1.7.1.4
   3 NADH + 4 H+ + Nitrite → NH4OH + H2O + 3 NAD  (cytosol)
   Genes: aprs:BI364_15200

4. reduced ferredoxin:dinitrogen oxidoreductase (ATP-hydrolysing) (rxn06874_c), EC 1.18.6.1
   N2 + 16 H2O + 16 ATP + 8 Reducedferredoxin ⇌ 16 ADP + 16 Phosphate + 2 NH3 + 6 H+ + 8 Oxidizedferredoxin + H2  (cytosol)
   Genes: rva:Rvan_3556 or cbol:CGC65_01890

5. ATP:carbamate phosphotransferase (rxn01016_c), EC 2.7.2.2
   Carbamate + ATP ⇌ ADP + Carbamoylphosphate  (cytosol)
   Genes: lpu:LPE509_01157 or lpn:lpg2625 or haxi:HAALTHF_04080n

6. Nitrile aminohydrolase (rxn00388_c), EC 3.5.5.1, 3.5.5.2, 3.5.5.5
   R-CN + 2 H2O ⇌ NH3 + Carboxylic acid  (cytosol)
   Genes: dar:Daro_3329

Genes: prag:EKN56_20175, rva:Rvan_3556, cbol:CGC65_01890, bao:BAMF_2926, lph:LPV_1285, lpu:LPE509_01157, lpn:lpg2625, haxi:HAALTHF_04080n, aprs:BI364_15200, dar:Daro_3329